# De Novo Triacylglycerol Biosynthesis TG(10:0/i-12:0/a-15:0) (SMP0139668)

Organism: Mus musculus
Category: Metabolite Pathway / Metabolic

## Summary
A triglyceride (TG, triacylglycerol, TAG, or triacylglyceride) is an ester derived from glycerol and three fatty acids. Triglycerides are the main constituents of body fat in humans and other animals, as well as vegetable fat. They are also present in the blood to enable the bidirectional transference of adipose fat and blood glucose from the liver, and are a major component of human skin oils. (Wikipedia) De novo biosynthesis of triglycerides is also known as the phosphatidic acid pathway, and it is mainly associated with the liver and adipose tissue. All membrane-localized enzymes are coloured dark green in the image. First, dihydroxyacetone phosphate (or glycerone phosphate) from glycolysis is used by the cytosolic enzyme glycerol-3-phosphate dehydrogenase [NAD(+)] to synthesize sn-glycerol 3-phosphate. Second, the mitochondrial outer membrane enzyme glycerol-3-phosphate acyltransferase esterifies an acyl-group to the sn-1 position of sn-glycerol 3-phosphate to form 1-acyl-sn-glycerol 3-phosphate (lysophosphatidic acid or LPA). The next three steps are localized to the endoplasmic reticulum membrane. The enzyme 1-acyl-sn-glycerol-3-phosphate acyltransferase converts LPA into phosphatidic acid (1,2-diacyl-sn-glycerol 3-phosphate) by esterifying an acyl-group to the sn-2 position of the glycerol backbone. Next, magnesium-dependent phosphatidate phosphatase catalyzes the conversion of phosphatidic acid into diacylglycerol. Last, the enzyme diacylglycerol O-acyltransferase synthesizes triacylglycerol from diacylglycerol and a fatty acyl-CoA.

## Proteins
Glycerol-3-phosphate dehydrogenase [NAD(+)], cytoplasmic (Gpd1, P13707); Glycerol-3-phosphate dehydrogenase [NAD(+)], cytoplasmic (Gpd1, Q5DTS5); Glycerol-3-phosphate acyltransferase; 1-acyl-sn-glycerol-3-phosphate acyltransferase

## Genes in the diagram
Gpam, Agpat1, Lpin1, Dgat1

## Metabolites
Anteisopentadecanoyl-CoA; Coenzyme A; Decanoyl-CoA; DG(10:0/i-12:0/0:0); Dihydroxyacetone phosphate; Glycerol 3-phosphate; Hydrogen Ion; Isododecanoyl-CoA; LysoPA(10:0/0:0); NAD; NADH; PA(10:0/i-12:0); Phosphate; TG(10:0/i-12:0/a-15:0); Water

## Reactions among these elements
1. Dihydroxyacetone phosphate + NADH => Glycerol 3-phosphate + NAD; enzyme: Glycerol-3-phosphate dehydrogenase [NAD(+)], cytoplasmic (Gpd1)
2. Decanoyl-CoA + Glycerol 3-phosphate => Coenzyme A + LysoPA(10:0/0:0); enzyme: Glycerol-3-phosphate acyltransferase (Gpam), glycerol-3-phosphate acyltransferase
3. LysoPA(10:0/0:0) + Isododecanoyl-CoA => Coenzyme A + PA(10:0/i-12:0); enzyme: 1-Acyl-sn-glycerol-3-phosphate acyltransferase (Agpat2)
4. PA(10:0/i-12:0) + Water => DG(10:0/i-12:0/0:0) + Phosphate; enzyme: Phosphatidate phosphatase (Lpin1)
5. DG(10:0/i-12:0/0:0) + Anteisopentadecanoyl-CoA => TG(10:0/i-12:0/a-15:0) + Coenzyme A; enzyme: Diacylglycerol O-acyltransferase

## References
PMID 3027100, PMID 3755721, PMID 3015943, PMID 1721057, PMID 16682971, PMID 16141072, PMID 9299423, PMID 14656967, PMID 15367102, PMID 11792863, PMID 11138012, PMID 9789033